Rickettsia prowazekii str. Madrid E SEED model (ModelSEED/ProjectNotebooks): Lysine Biosynthesis DAP Pathway
Organism: Rickettsia prowazekii str. Madrid E
5 reactions and 5 genes.

1. 2,3,4,5-Tetrahydrodipicolinate:NADP+ oxidoreductase, EC 1.3.1.26
   NADP + tetrahydrodipicolinate <=> NADPH + H+ + Dihydrodipicolinate  (cytosol)
   Genes: peg.143

2. N-Succinyl-LL-2,6-diaminoheptanedioate amidohydrolase, EC 3.5.1.18
   H2O + N-Succinyl-L-2,6-diaminopimelate <=> Succinate + LL-2,6-Diaminopimelate  (cytosol)
   Genes: peg.825

3. LL-2,6-Diaminoheptanedioate 2-epimerase, EC 5.1.1.7
   LL-2,6-Diaminopimelate <=> meso-2,6-Diaminopimelate  (cytosol)
   Genes: peg.400

4. Succinyl-CoA:2,3,4,5-tetrahydropyridine-2,6-dicarboxylate, EC 2.3.1.117
   H2O + Succinyl-CoA + tetrahydrodipicolinate <=> CoA + N-Succinyl-L-2-amino-6-oxopimelate  (cytosol)
   Genes: peg.187

5. L-Aspartate-4-semialdehyde hydro-lyase (adding pyruvate and, EC 4.2.1.52
   Pyruvate + L-Aspartate4-semialdehyde => 2 H2O + H+ + Dihydrodipicolinate  (cytosol)
   Genes: peg.414